One subsystem of 374931.10 (emmamglass/PATHGENN), a genome-scale metabolic model of Haemophilus influenzae PittGG: 10 reactions and 14 genes.
The model file names no subsystems; reactions are grouped by the subsystem or pathway that their identifiers have in BiGG, VMH, KEGG or MetaCyc, so a group may be only a fragment of its pathway.
Identifiers like kal:KALB_1452 are KEGG genes, often of other species, which seem to stand in for this genome's matching genes.

- Co2+ + Sirohydrochlorin <-> Cobalt-precorrin 2 + 2 H+ in the cytosol. Anaerobic Cobalt Chelatase (EC 4.99.1.3), encoded by kal:KALB_1452.
- 2 S-Adenosyl-L-methionine + CoproporphyrinogenIII <-> 2 CO2 + 2 L-Methionine + ProtoporphyrinogenIX + 2 5'-Deoxyadenosine in the cytosol. Coproporphyrinogen-Iii:S-Adenosyl-L-Methionine Oxidoreductase(Decarboxylating) (EC 1.3.98.3, 1.3.99.22), encoded by cad:Curi_c18310.
- 4 Fe2+ + O2 + 4 H+ <-> 4 fe3 + 2 H2O in the cytosol. Ferroxidase, Iron Ii:Oxygen Oxidoreductase (EC 1.16.3.1), encoded by bsol:FSW04_14200 or saci:Sinac_7157 or ech:ECH_0312.
- Protoporphyrin + Fe2+ <-> Heme + 2 H+ in the cytosol. FCLT (EC 4.99.1.1), encoded by hhz:NCTC10839_01114 or hie:R2846_1181.
- 2 Bilirubin + O2 -> 2 Biliverdin + 2 H2O in the cytosol. Bilirubin:oxygen oxidoreductase (EC 1.3.3.5), encoded by pue:FV140_01735.
- Cobalt-precorrin 5B + S-Adenosyl-L-methionine <-> Cobalt-precorrin 6 + S-Adenosyl-homocysteine + H+ in the cytosol. S-Adenosyl-L-Methionine:Cobalt-Precorrin-5B (C1)-Methyltransferase (EC 2.1.1.195), encoded by pth:PTH_0951 or fpa:FPR_29210 or fpr:FP2_02770.
- Precorrin 3B + S-Adenosyl-L-methionine <-> Precorrin 4 + S-Adenosyl-homocysteine + 2 H+ in the cytosol. S-Adenosyl-L-methionine:precorrin-3B C17-methyltransferase (EC 2.1.1.131), encoded by fva:FV113G1_14560.
- Cobalt-precorrin 3 + S-Adenosyl-L-methionine <-> Cobalt-precorrin 4 + S-Adenosyl-homocysteine + H+ in the cytosol. precorrin-3B C17-methyltransferase (EC 2.1.1.131), encoded by fva:FV113G1_14560.
- UroporphyrinogenIII + 2 S-Adenosyl-L-methionine <-> Precorrin 2 + 2 S-Adenosyl-homocysteine + H+ in the cytosol. Uroporphyrinogen Methyltransferase (EC 2.1.1.107), encoded by hiq:CGSHiGG_06950.
- Mg + H2O + ATP + Protoporphyrin <-> Mg-protoporphyrin IX + ADP + Phosphate + 3 H+ in the cytosol. Magnesium-protoporphyrin IX chelatase (EC 6.6.1.1), encoded by geh:HYN69_05475.

Subsystem: Porphyrin and chlorophyll metabolism